Glycine, serine and threonine metabolism in an organism or community that the file does not name
Subsystem of iCTH669 (maranasgroup/ctRBA), a genome-scale metabolic model of an organism or community that the file does not name. It holds 5 reactions and 8 genes.
The model file names no subsystems; reactions are grouped by the subsystem or pathway that their identifiers have in BiGG, VMH, KEGG or MetaCyc, so a group may be only a fragment of its pathway.

reaction | equation | compartment | EC | gene rule | PMID
PSP: Phosphoserine phosphatase | H2O_c + phosphoserine_c <-> Phosphate_c + L Serine c | cytosol | 3.1.3.3 | GenBank_Phosphoglycerate_mutase_Clo1313_1517 or GenBank_putative_PAS/PAC_sensor_protein_Clo1313_2825 or GenBank_response_regulator_receiver_protein_Clo1313_1654 or GenBank_protein_serine/threonine_phosphatase_Clo1313_2148 | -
CYS: cystathione beta-synthase | L Cysteine c + H2O_c <-> H2S_c + H plus c + L Serine c | cytosol | 4.2.1.22, 4.4.1.1 | GenBank_Orn/Lys/Arg_decarboxylase_major_region_Clo1313_2592 | -
GLYPT: ATP:(R)-glycerate 3-phosphotransferase | ATP_c + Glycerate_c -> 3 Phosphoglycerate c + ADP_c + H plus c | cytosol | 2.7.1.31 | GenBank_glycerate_kinase_Clo1313_2359 | -
PGLYDH: Phosphoglycerate dehydrogenase | 3 Phosphoglycerate c + NAD_c -> 3 Phosphonooxypyruvate c + H plus c + NADH_c | cytosol | 1.1.1.95 | GenBank_D__isomer_specific_2__hydroxyacid_dehydrogenase_NAD__binding_protein_Clo1313_0586 | -
PSAT: Phosphoserine aminotransferase | 2 Oxoglutarate c + phosphoserine_c <-> 3 Phosphonooxypyruvate c + L Glutamate c | cytosol | 2.6.1.52 | GenBank_phosphoserine_aminotransferase_Clo1313_1931 | -